iRJ1321_auto (svooss/iSO1949_N_oceanica-GEM): Demand
Organism: an organism or community that the file does not name
3 reactions.

Boundary reactions, chloroplast, leaves the system: Proton; Oxygen.

Boundary reactions, mitochondrion, leaves the system: Proton.